Pyruvate metabolism in Clostridium perfringens B str ATCC 3626
Subsystem of AGORA2 Clostridium perfringens B str ATCC 3626, a genome-scale metabolic model of Clostridium perfringens B str ATCC 3626, version 2.01. It holds 28 reactions and 44 genes.

- Aminoacetaldehyde + H2O + NAD+ <=> Glycine + 2 H+ + NADH in the cytosol. aldehyde dehydrogenase (aminoacetaldehyde, nad[c]) (EC 1.2.1.3), encoded by WP_003457905.1 or AC1_RS08795.
- (R)-Acetoin <=> (S)-Acetoin in the cytosol. (R)-Acetoin racemase, encoded by WP_003458487.1 or AC1_RS10075.
- D-Glyceraldehyde + H+ + NADH <=> Glycerol + NAD+ in the cytosol. alcohol dehydrogenase (glycerol) (EC 1.1.1.1), encoded by AC1_RS05665 or I6G60_RS01060 [WP_003459942.1] or WP_003474541.1 or AC1_RS01850 or yiaY [WP_003455491.1] or I6G60_RS11990 [WP_003455712.1].
- butanol + NAD+ <=> Butanal + H+ + NADH in the cytosol. alcohol dehydrogenase (butanol) (EC 1.1.1.-), encoded by AC1_RS02820 and unknown gene.
- H+ + NADH + Propanal <=> NAD+ + 1-Propanol in the cytosol. alcohol dehydrogenase Propanal, encoded by AC1_RS04555.
- L-lactate => Acetaldehyde + Formate in the cytosol. S lactate acetaldehyde lyase formate forming, encoded by AC1_RS00810.
- Acetaldehyde + CoA + NAD+ => Acetyl-CoA + H+ + NADH in the cytosol. acetaldehyde dehydrogenase (acetylating), encoded by WP_003455710.1 or (AC1_RS05665 or AC1_RS02610).
- Acetyl-CoA + Carboxybiotin-carboxyl-carrier protein => Holocarboxylase (biotin covalent bound to Lys residue of apoC) + Malonyl-CoA in the cytosol. Acetyl-CoA:carbon-dioxide ligase (ADP-forming) (EC 6.4.1.2), encoded by AC1_RS10705 and AC1_RS10710.
- Acetyl-CoA + CO2 + Reduced ferredoxin <=> CoA + Oxidized ferredoxin + H+ + Pyruvate in the cytosol. Pyruvate-flavodoxin oxidoreductase (EC 1.2.7.-) (EC 1.2.7.1), encoded by AC1_RS00855.
- CO2 + Pyruvate <=> enol-Oxaloacetate + H+ in the cytosol. 2-Hydroxyethylenedicarboxylate carboxy-lyase (pyruvate-forming), encoded by WP_003458011.1 or WP_003458563.1.
- enol-Oxaloacetate <=> Acetylenedicarboxylate + H2O in the cytosol. 2-Hydroxyethylenedicarboxylate hydro-lyase, encoded by WP_003458626.1.
- Acetylenedicarboxylate + H2O + H+ <=> CO2 + Pyruvate in the cytosol. acetylenedicarboxylate carboxy-lyase (pyruvate-forming), encoded by WP_003458626.1.
- D-lactate + NAD+ <=> H+ + NADH + Pyruvate in the cytosol. D-Lactate Dehydrogenase (EC 1.1.1.28), encoded by AC1_RS01480 or AC1_RS01480.
- CoA + Pyruvate => Acetyl-CoA + Formate in the cytosol. pyruvate formate lyase (EC 2.3.1.54), encoded by AC1_RS15850 or AC1_RS15855.
- Acetyl-CoA + phosphate <=> Acetyl phosphate + CoA in the cytosol. phosphotransacetylase (EC 2.3.1.8), encoded by AC1_RS10130 or pta [WP_003458455.1].
- Acetate + ATP <=> Acetyl phosphate + ADP in the cytosol. acetate kinase (EC 2.7.2.1), encoded by I6G60_RS06725 [WP_003458524.1] or AC1_RS09840 or AC1_RS10135 or I6G60_RS00465 [WP_003458278.1].
- Acetyl phosphate + H2O => Acetate + H+ + phosphate in the cytosol. acylphosphatase (2) (EC 3.6.1.7), encoded by AC1_RS00415.
- Acetate + Diphosphate => Acetyl phosphate + phosphate in the cytosol. Pyrophosphate:acetate phosphotransferase, encoded by arcC [WP_003457589.1] or AC1_RS07885.
- glycolaldehyde + H+ + NADH <=> 1,2-Ethanediol + NAD+ in the cytosol. Lactaldehyde reductase (glycolaldehyde), encoded by WP_004456253.1 or AC1_RS12310.
- 2 Ferricytochrome c + L-lactate => 2 Ferrocytochrome C + 2 H+ + Pyruvate in the cytosol. L-Lactate dehydrogenase, irreversible, encoded by I6G60_RS00970 [WP_003448546.1] or AC1_RS14380.
- L-lactate + Ubiquinone-8 => Pyruvate + Ubiquinol-8 in the cytosol. L-Lactate dehydrogenase (ubiquinone) (EC 1.1.2.3), encoded by AC1_RS14380 or I6G60_RS00970 [WP_003448546.1].
- L-lactate + Menaquinone 8 => Menaquinol 8 + Pyruvate in the cytosol. L-Lactate dehydrogenase (menaquinone) (EC 1.1.2.3), encoded by I6G60_RS00970 [WP_003448546.1] or AC1_RS14380.
- Dihydroxyacetone phosphate => methylglyoxal + phosphate in the cytosol. Methylglyoxal Synthase (EC 4.2.3.3), encoded by AC1_RS10380 or WP_003458594.1.
- Reduced glutathione + methylglyoxal => (R)-S-lactoylglutathionate(1-) in the cytosol. Lactoylglutathione Lyase (EC 4.4.1.5), encoded by gloA [WP_003455401.1] or AC1_RS01860.
- H2O + (R)-S-lactoylglutathionate(1-) => Reduced glutathione + H+ + D-lactate in the cytosol. Hydroxyacylglutathione Hydrolase (EC 3.1.2.6), encoded by AC1_RS00230.
- 2 Ferricytochrome c + D-lactate => 2 Ferrocytochrome C + 2 H+ + Pyruvate in the cytosol. D-Lactate dehydrogenase irreversible (EC 1.1.2.4, 1.1.2.5), encoded by AC1_RS01480.
- D-lactate + Ubiquinone-8 => Pyruvate + Ubiquinol-8 in the cytosol. D-lactate dehydrogenase (EC 1.1.2.4), encoded by AC1_RS01480.
- CO2 + H2O + Phosphoenolpyruvate => H+ + Oxaloacetate + phosphate in the cytosol. phosphoenolpyruvate carboxylase (EC 4.1.1.31), encoded by WP_003449341.1 or AC1_RS15820.